One subsystem of Saccharomyces_cerevisiae_(baker's_yeast)_SEED_model (yw595/SEED), a genome-scale metabolic model of Saccharomyces cerevisiae: 3 reactions.
The model file names no subsystems; reactions are grouped by the subsystem or pathway that their identifiers have in BiGG, VMH, KEGG or MetaCyc, so a group may be only a fragment of its pathway.

reaction | equation | compartment | EC | gene rule | PMID
Carbonic acid hydro-lyase | H+ + H2CO3 <=> H2O + CO2 | cytosol | 4.2.1.1 | unknown gene | -
Carbonic acid hydro-lyase | H+ + H2CO3 <=> H2O + CO2 | cytosol | 4.2.1.1 | unknown gene | -
Carbonic acid hydro-lyase | H+ + H2CO3 <=> H2O + CO2 | cytosol | 4.2.1.1 | unknown gene | -

Subsystem: Nitrogen metabolism